Pathway: Microbial metabolism in diverse environments - Streptomyces xiamenensis (part 2 of 2)
KEGG pathway sxi01120
Organism: Streptomyces xiamenensis (Prokaryotes > Bacteria > Actinomycetota > Streptomyces)
Genes are placed on KEGG's reference pathway by orthology. The organism may not use every step.

Further reactions:
* Oxaloacetate <=> Phosphoenolpyruvate. ITP + Oxaloacetate <=> IDP + Phosphoenolpyruvate + CO2 (R00726, EC 4.1.1.32). Catalysed by phosphoenolpyruvate carboxykinase (GTP): SXIM_36170.
* Adipate semialdehyde <=> Adipate. Adipate semialdehyde + NADP+ + H2O <=> Adipate + NADPH + H+ (R05099, EC 1.2.1.4). Catalysed by NADP-dependent aldehyde dehydrogenase: SXIM_08460.
* L-Glutamate <=> L-Glutamine. 2 L-Glutamate + NADP+ <=> L-Glutamine + 2-Oxoglutarate + NADPH + H+ (R00114, EC 1.4.1.13). Catalysed by glutamate synthase (NADPH) large chain: SXIM_09550; glutamate synthase (NADPH) small chain: SXIM_09540.
* L-Glutamate <=> 2-Oxoglutarate. L-Glutamate + NAD+ + H2O <=> 2-Oxoglutarate + Ammonia + NADH + H+ (R00243, EC 1.4.1.2). Catalysed by glutamate dehydrogenase: SXIM_17880.
* 2-Oxoglutarate <=> Succinyl-CoA. 2-Oxoglutarate + CoA + NAD+ <=> Succinyl-CoA + CO2 + NADH + H+ (R08549, EC 1.2.1.105). Catalysed by dihydrolipoyl dehydrogenase: SXIM_11060, SXIM_23270.
* L-Glutamate <=> 4-Aminobutanoate. L-Glutamate <=> 4-Aminobutanoate + CO2 (R00261, EC 4.1.1.15). Catalysed by glutamate decarboxylase: SXIM_28140.
* 4-Aminobutanoate <=> Succinate semialdehyde. 4-Aminobutanoate + 2-Oxoglutarate <=> Succinate semialdehyde + L-Glutamate (R01648, EC 2.6.1.19). Catalysed by 4-aminobutyrate aminotransferase: SXIM_47860; 4-aminobutyrate aminotransferase / (S)-3-amino-2-methylpropionate transaminase / 5-aminovalerate transaminase: SXIM_44410.
* L-Glutamate <=> L-Glutamyl-tRNA(Glu). tRNA(Glu) + L-Glutamate + ATP <=> L-Glutamyl-tRNA(Glu) + Diphosphate + AMP (R05578, EC 6.1.1.17). Catalysed by glutamyl-tRNA synthetase: SXIM_43580.
* L-Glutamyl-tRNA(Glu) <=> (S)-4-Amino-5-oxopentanoate. L-Glutamyl-tRNA(Glu) + NADPH + H+ <=> (S)-4-Amino-5-oxopentanoate + tRNA(Glu) + NADP+ (R04109, EC 1.2.1.70). Catalysed by glutamyl-tRNA reductase: SXIM_29890.
* (S)-4-Amino-5-oxopentanoate <=> 5-Aminolevulinate. 5-Aminolevulinate <=> (S)-4-Amino-5-oxopentanoate (R02272, EC 5.4.3.8). Catalysed by glutamate-1-semialdehyde 2,1-aminomutase: SXIM_30050.
* 5-Aminolevulinate <=> Porphobilinogen. 2 5-Aminolevulinate <=> Porphobilinogen + 2 H2O (R00036, EC 4.2.1.24). Catalysed by porphobilinogen synthase: SXIM_29920.
* Porphobilinogen <=> Hydroxymethylbilane. 4 Porphobilinogen + H2O <=> Hydroxymethylbilane + 4 Ammonia (R00084, EC 2.5.1.61). Catalysed by hydroxymethylbilane synthase: SXIM_29900.
* Hydroxymethylbilane <=> Uroporphyrinogen III. Hydroxymethylbilane <=> Uroporphyrinogen III + H2O (R03165, EC 4.2.1.75). Catalysed by uroporphyrinogen-III synthase: SXIM_38650; uroporphyrinogen III methyltransferase / synthase: SXIM_29910.
* Uroporphyrinogen III <=> Precorrin 2. 2 S-Adenosyl-L-methionine + Uroporphyrinogen III <=> 2 S-Adenosyl-L-homocysteine + Precorrin 2 (R03194, EC 2.1.1.107). Catalysed by uroporphyrin-III C-methyltransferase / precorrin-2 dehydrogenase / sirohydrochlorin ferrochelatase: SXIM_03970; uroporphyrinogen III methyltransferase / synthase: SXIM_29910.
* Precorrin 2 <=> Sirohydrochlorin. Precorrin 2 + NAD+ <=> Sirohydrochlorin + NADH + H+ (R03947, EC 1.3.1.76). Catalysed by uroporphyrin-III C-methyltransferase / precorrin-2 dehydrogenase / sirohydrochlorin ferrochelatase: SXIM_03970.
* Isocitrate <=> Glyoxylate. Isocitrate <=> Succinate + Glyoxylate (R00479, EC 4.1.3.1). Catalysed by isocitrate/methylisocitrate lyase: SXIM_51230.
* 3-Phospho-D-glycerate <=> 3-Phosphonooxypyruvate. 3-Phospho-D-glycerate + NAD+ <=> 3-Phosphonooxypyruvate + NADH + H+ (R01513, EC 1.1.1.95). Catalysed by D-3-phosphoglycerate dehydrogenase / 2-oxoglutarate reductase: SXIM_43330, SXIM_49250, SXIM_52020.
* D-Fructose 6-phosphate <=> D-Erythrose 4-phosphate. D-Fructose 6-phosphate + Orthophosphate <=> Acetyl phosphate + D-Erythrose 4-phosphate + H2O (R00761, EC 4.1.2.22). Catalysed by xylulose-5-phosphate/fructose-6-phosphate phosphoketolase: SXIM_40670.
* D-Fructose 6-phosphate <=> D-Fructose 1,6-bisphosphate. Diphosphate + D-Fructose 6-phosphate <=> Orthophosphate + D-Fructose 1,6-bisphosphate (R00764, EC 2.7.1.90). Catalysed by ATP-dependent phosphofructokinase / diphosphate-dependent phosphofructokinase: SXIM_42370.
* D-Ribose 5-phosphate <=> 5-Phospho-alpha-D-ribose 1-diphosphate. ATP + D-Ribose 5-phosphate <=> AMP + 5-Phospho-alpha-D-ribose 1-diphosphate (R01049, EC 2.7.6.1). Catalysed by ribose-phosphate pyrophosphokinase: SXIM_19120.
* Hydrogen sulfide + O-Acetyl-L-serine <=> Acetate + L-Cysteine. O-Acetyl-L-serine + Hydrogen sulfide <=> L-Cysteine + Acetate (R00897, EC 2.5.1.47). Catalysed by cysteine synthase: SXIM_07130.
* L-Serine <=> 5,10-Methylenetetrahydromethanopterin. L-Serine + 5,6,7,8-Tetrahydromethanopterin <=> 5,10-Methylenetetrahydromethanopterin + Glycine + H2O (R09099, EC 2.1.2.1). Catalysed by glycine hydroxymethyltransferase: SXIM_42970, SXIM_50170.
* 2-Phospho-D-glycerate <=> 3-Phospho-D-glycerate (R01518, EC 5.4.2.11). Catalysed by 2,3-bisphosphoglycerate-dependent phosphoglycerate mutase: SXIM_31210; 2,3-bisphosphoglycerate-dependent phosphoglycerate mutase: SXIM_13350.
* alpha-D-Glucose 6-phosphate <=> beta-D-Fructose 6-phosphate (R02740, EC 5.3.1.9). Catalysed by glucose-6-phosphate isomerase: SXIM_08940.
* Homogentisate <=> 4-Maleylacetoacetate. Homogentisate + Oxygen <=> 4-Maleylacetoacetate (R02519, EC 1.13.11.5). Catalysed by homogentisate 1,2-dioxygenase: SXIM_06070.
* Maleylpyruvate <=> 3-Fumarylpyruvate (R03868, EC 5.2.1.4). Catalysed by maleylpyruvate isomerase: SXIM_09060.
* 4-Hydroxybenzoate <=> Phenol. 4-Hydroxybenzoate <=> Phenol + CO2 (R01238, EC 4.1.1.61). Catalysed by flavin prenyltransferase: SXIM_22230.
* 4-Hydroxybenzoate <=> 3,4-Dihydroxybenzoate. 4-Hydroxybenzoate + Oxygen + NADPH + H+ <=> 3,4-Dihydroxybenzoate + NADP+ + H2O (R01298, EC 1.14.13.2). Catalysed by p-hydroxybenzoate 3-monooxygenase: SXIM_13780.
* Formaldehyde <=> Formate. Formaldehyde + NAD+ + H2O <=> Formate + NADH + H+ (R00604, EC 1.2.1.46). Catalysed by glutathione-independent formaldehyde dehydrogenase: SXIM_09210.
* D-Gluconic acid <=> 6-Phospho-D-gluconate. ATP + D-Gluconic acid <=> ADP + 6-Phospho-D-gluconate (R01737, EC 2.7.1.12). Catalysed by gluconokinase: SXIM_34750.
* L-Aspartate 4-semialdehyde <=> (2S,4S)-4-Hydroxy-2,3,4,5-tetrahydrodipicolinate. L-Aspartate 4-semialdehyde + Pyruvate <=> (2S,4S)-4-Hydroxy-2,3,4,5-tetrahydrodipicolinate + H2O (R10147, EC 4.3.3.7). Catalysed by 4-hydroxy-tetrahydrodipicolinate synthase: SXIM_08570, SXIM_08650, SXIM_45020.
* L-2,4-Diaminobutanoate <=> 1,3-Diaminopropane. L-2,4-Diaminobutanoate <=> 1,3-Diaminopropane + CO2 (R07650, EC 4.1.1.86). Catalysed by L-2,4-diaminobutyrate decarboxylase: SXIM_06690, SXIM_09430.
* Ectoine <=> 5-Hydroxyectoine. Ectoine + 2-Oxoglutarate + Oxygen <=> 5-Hydroxyectoine + Succinate + CO2 (R08050, EC 1.14.11.55). Catalysed by ectoine hydroxylase: SXIM_08370.
* 3-Oxopimeloyl-CoA <=> Glutaryl-CoA. 3-Oxopimeloyl-CoA + CoA <=> Glutaryl-CoA + Acetyl-CoA (R05586, EC 2.3.1.16). Catalysed by acetyl-CoA acyltransferase: SXIM_46510.
* Xanthine <=> Urate. Xanthine + NAD+ + H2O <=> Urate + NADH + H+ (R02103, EC 1.17.1.4). Catalysed by xanthine dehydrogenase YagR molybdenum-binding subunit: SXIM_02180, SXIM_52520; xanthine dehydrogenase YagS FAD-binding subunit: SXIM_02140, SXIM_52530; xanthine dehydrogenase YagT iron-sulfur-binding subunit: SXIM_02150, SXIM_52540.
* Urate <=> 5-Hydroxyisourate. Urate + Oxygen + H2O <=> 5-Hydroxyisourate + Hydrogen peroxide (R02106, EC 1.7.3.3). Catalysed by urate oxidase: SXIM_47140.
* 5-Hydroxy-2-oxo-4-ureido-2,5-dihydro-1H-imidazole-5-carboxylate <=> (S)-Allantoin. 5-Hydroxy-2-oxo-4-ureido-2,5-dihydro-1H-imidazole-5-carboxylate <=> (S)-Allantoin + CO2 (R06604, EC 4.1.1.97). Catalysed by 2-oxo-4-hydroxy-4-carboxy-5-ureidoimidazoline decarboxylase: SXIM_47130.
* (S)-Allantoin <=> Allantoate. (S)-Allantoin + H2O <=> Allantoate (R02425, EC 3.5.2.5). Catalysed by allantoinase: SXIM_47210.
* Allantoate <=> (S)-Ureidoglycolate + Urea. Allantoate + H2O <=> (S)-Ureidoglycolate + Urea (R02422, EC 3.5.3.4). Catalysed by allantoicase: SXIM_47220.
* Urea <=> HCO3- + Ammonia. Urea + 2 H2O <=> HCO3- + 2 Ammonia (R13420, EC 3.5.1.5). Catalysed by urease subunit alpha: SXIM_07390; urease subunit beta: SXIM_07400; urease subunit gamma: SXIM_07420.
* Ammonia <=> L-Glutamine. ATP + L-Glutamate + Ammonia <=> ADP + Orthophosphate + L-Glutamine (R00253, EC 6.3.1.2). Catalysed by glutamine synthetase: SXIM_04560, SXIM_11290, SXIM_11340, SXIM_11480, SXIM_36110.
* 1,3,7-Trimethyluric acid <=> 3,6,8-Trimethylallantoin. 1,3,7-Trimethyluric acid + Oxygen + 2 H2O <=> 3,6,8-Trimethylallantoin + CO2 + Hydrogen peroxide (R07981, EC 1.7.3.3). Catalysed by urate oxidase: SXIM_47140.
* O-Succinyl-L-homoserine + Hydrogen sulfide <=> L-Homocysteine + Succinate (R01288, EC 2.5.1.48). Catalysed by cystathionine gamma-synthase: SXIM_35460.
* Thiosulfate <=> Sulfite. Thiosulfate + Cyanide ion <=> Sulfite + Thiocyanate (R01931, EC 2.8.1.1). Catalysed by thiosulfate/3-mercaptopyruvate sulfurtransferase: SXIM_30900, SXIM_45850.
* Parapyruvate <=> Pyruvate. Parapyruvate <=> 2 Pyruvate (R00008, EC 4.1.3.17). Catalysed by 4-hydroxy-4-methyl-2-oxoglutarate aldolase: SXIM_52200.
* D-Glucose 1-phosphate <=> UDP-glucose. UTP + D-Glucose 1-phosphate <=> Diphosphate + UDP-glucose (R00289, EC 2.7.7.9). Catalysed by UTP--glucose-1-phosphate uridylyltransferase: SXIM_20040.
* UDP-glucose <=> UDP-glucuronate. UDP-glucose + H2O + 2 NAD+ <=> UDP-glucuronate + 2 NADH + 2 H+ (R00286, EC 1.1.1.22). Catalysed by UDPglucose 6-dehydrogenase: SXIM_18390.
* 4-Carboxy-4-hydroxy-2-oxoadipate <=> Pyruvate + Oxaloacetate. 4-Carboxy-4-hydroxy-2-oxoadipate <=> Oxaloacetate + Pyruvate (R00350, EC 4.1.3.17). Catalysed by 4-hydroxy-4-methyl-2-oxoglutarate aldolase: SXIM_52200.
* O-Phospho-L-serine <=> L-Serine. O-Phospho-L-serine + H2O <=> L-Serine + Orthophosphate (R00582, EC 3.1.3.3). Catalysed by phosphoserine phosphatase: SXIM_07980.
* Ethanol <=> Acetaldehyde. Ethanol + NAD+ <=> Acetaldehyde + NADH + H+ (R00754, EC 1.1.1.1). Catalysed by alcohol dehydrogenase, propanol-preferring: SXIM_09190, SXIM_43340.
* D-Fructose 1-phosphate <=> Glycerone phosphate. D-Fructose 1-phosphate <=> Glycerone phosphate + D-Glyceraldehyde (R02568, EC 4.1.2.13). Catalysed by fructose-bisphosphate aldolase, class II: SXIM_28790.
* alpha-D-Glucose <=> beta-D-Glucose (R01602, EC 5.1.3.3). Catalysed by aldose 1-epimerase: SXIM_02720, SXIM_13470, SXIM_28770.
* beta-D-Glucose <=> beta-D-Glucose 6-phosphate. ATP + beta-D-Glucose <=> ADP + beta-D-Glucose 6-phosphate (R01600, EC 2.7.1.2). Catalysed by glucokinase: SXIM_10660, SXIM_31610, SXIM_47290, SXIM_51760.
* alpha-D-Glucose <=> alpha-D-Glucose 6-phosphate. ATP + alpha-D-Glucose <=> ADP + alpha-D-Glucose 6-phosphate (R01786, EC 2.7.1.2). Catalysed by glucokinase: SXIM_10660, SXIM_31610, SXIM_47290, SXIM_51760.
* Butanoyl-CoA <=> Crotonoyl-CoA. Butanoyl-CoA + NADP+ <=> Crotonoyl-CoA + NADPH + H+ (R09738, EC 1.3.1.86). Catalysed by crotonyl-CoA reductase: SXIM_01950.
* myo-Inositol <=> 2,4,6/3,5-Pentahydroxycyclohexanone. myo-Inositol + NAD+ <=> 2,4,6/3,5-Pentahydroxycyclohexanone + NADH + H+ (R01183, EC 1.1.1.18). Catalysed by myo-inositol 2-dehydrogenase / D-chiro-inositol 1-dehydrogenase: SXIM_17310.
* 2,4,6/3,5-Pentahydroxycyclohexanone <=> 3D-3,5/4-Trihydroxycyclohexane-1,2-dione. 2,4,6/3,5-Pentahydroxycyclohexanone <=> 3D-3,5/4-Trihydroxycyclohexane-1,2-dione + H2O (R02782, EC 4.2.1.44). Catalysed by inosose dehydratase: SXIM_17320.
* 3D-3,5/4-Trihydroxycyclohexane-1,2-dione <=> 5-Deoxy-D-glucuronate. 3D-3,5/4-Trihydroxycyclohexane-1,2-dione + H2O <=> 5-Deoxy-D-glucuronate (R08603, EC 3.7.1.22). Catalysed by 3D-(3,5/4)-trihydroxycyclohexane-1,2-dione acylhydrolase (decyclizing): SXIM_17360.
* 5-Deoxy-D-glucuronate <=> 2-Deoxy-5-keto-D-gluconic acid (R08503, EC 5.3.1.30). Catalysed by 5-deoxy-glucuronate isomerase: SXIM_17350.
* 2-Deoxy-5-keto-D-gluconic acid <=> 2-Deoxy-5-keto-D-gluconic acid 6-phosphate. 2-Deoxy-5-keto-D-gluconic acid + ATP <=> 2-Deoxy-5-keto-D-gluconic acid 6-phosphate + ADP (R05661, EC 2.7.1.92). Catalysed by 5-dehydro-2-deoxygluconokinase: SXIM_17330.
* Benzoyl phosphate <=> Benzoate. Benzoyl phosphate + H2O <=> Benzoate + Orthophosphate (R01421, EC 3.6.1.7). Catalysed by acylphosphatase: SXIM_43940.
* Pyridoxine <=> Pyridoxal. Pyridoxine + NADP+ <=> Pyridoxal + NADPH + H+ (R01708, EC 1.1.1.65). Catalysed by pyridoxine 4-dehydrogenase: SXIM_18070.
* Pyridoxamine <=> Pyridoxal. Pyridoxamine + H2O + Oxygen <=> Pyridoxal + Ammonia + Hydrogen peroxide (R01710, EC 1.4.3.5). Catalysed by pyridoxamine 5'-phosphate oxidase: SXIM_32800.
* Pyridoxine <=> Pyridoxal. Pyridoxine + Oxygen <=> Pyridoxal + Hydrogen peroxide (R01711, EC 1.4.3.5). Catalysed by pyridoxamine 5'-phosphate oxidase: SXIM_32800.
* L-Homoserine <=> O-Phospho-L-homoserine. ATP + L-Homoserine <=> ADP + O-Phospho-L-homoserine (R01771, EC 2.7.1.39). Catalysed by homoserine kinase: SXIM_41270.
* O-Phospho-L-homoserine <=> L-Threonine. O-Phospho-L-homoserine + H2O <=> L-Threonine + Orthophosphate (R01466, EC 4.2.3.1). Catalysed by threonine synthase: SXIM_31690, SXIM_41260, SXIM_54000.
* L-Threonine <=> Glycine. L-Threonine <=> Glycine + Acetaldehyde (R00751, EC 4.1.2.48). Catalysed by threonine aldolase: SXIM_51700.
* L-Homoserine <=> L-Aspartate 4-semialdehyde. L-Homoserine + NAD+ <=> L-Aspartate 4-semialdehyde + NADH + H+ (R01773, EC 1.1.1.3). Catalysed by homoserine dehydrogenase: SXIM_41250.
* L-Homoserine <=> L-Aspartate 4-semialdehyde. L-Homoserine + NADP+ <=> L-Aspartate 4-semialdehyde + NADPH + H+ (R01775, EC 1.1.1.3). Catalysed by homoserine dehydrogenase: SXIM_41250.
* Pectin <=> Pectate. Pectin + n H2O <=> n Methanol + Pectate (R02362, EC 3.1.1.11). Catalysed by pectinesterase: SXIM_52980.
* Pectate <=> 4-(4-Deoxy-alpha-D-gluc-4-enuronosyl)-D-galacturonate. Pectate <=> 4-(4-Deoxy-alpha-D-gluc-4-enuronosyl)-D-galacturonate + Pectate (R02361, EC 4.2.2.2, 4.2.2.9). Catalysed by pectate lyase: SXIM_08540, SXIM_11950, SXIM_28100, SXIM_53240; pectate disaccharide-lyase: SXIM_19900.
* L-Rhamnose <=> L-Rhamnulose (R02437, EC 5.3.1.14). Catalysed by L-rhamnose isomerase / sugar isomerase: SXIM_01010.
* L-Rhamnulose <=> L-Rhamnulose 1-phosphate. ATP + L-Rhamnulose <=> ADP + L-Rhamnulose 1-phosphate (R03014, EC 2.7.1.5). Catalysed by rhamnulokinase: SXIM_01030.
* D-Mannonate <=> D-Fructuronate. D-Mannonate + NAD+ <=> D-Fructuronate + NADH + H+ (R02454, EC 1.1.1.57). Catalysed by fructuronate reductase: SXIM_53360.
* 4-Hydroxyphenylacetate <=> 3,4-Dihydroxyphenylacetate. 4-Hydroxyphenylacetate + Oxygen + NADH + H+ <=> 3,4-Dihydroxyphenylacetate + NAD+ + H2O (R02698, EC 1.14.14.9). Catalysed by 4-hydroxyphenylacetate 3-monooxygenase: SXIM_24760.
* N-Succinyl-LL-2,6-diaminoheptanedioate <=> LL-2,6-Diaminoheptanedioate. N-Succinyl-LL-2,6-diaminoheptanedioate + H2O <=> Succinate + LL-2,6-Diaminoheptanedioate (R02734, EC 3.5.1.18). Catalysed by succinyl-diaminopimelate desuccinylase: SXIM_37210.
* LL-2,6-Diaminoheptanedioate <=> meso-2,6-Diaminoheptanedioate (R02735, EC 5.1.1.7). Catalysed by diaminopimelate epimerase: SXIM_45340.
* meso-2,6-Diaminoheptanedioate <=> L-Lysine. meso-2,6-Diaminoheptanedioate <=> L-Lysine + CO2 (R00451, EC 4.1.1.20). Catalysed by diaminopimelate decarboxylase: SXIM_18620, SXIM_41240.
* D-Fructose <=> D-Fructose 1-phosphate. Protein N(pi)-phospho-L-histidine + D-Fructose <=> Protein histidine + D-Fructose 1-phosphate (R03232, EC 2.7.1.202). Catalysed by fructose PTS system EIIBC or EIIC component: SXIM_20210.
* 2-Carboxy-2,5-dihydro-5-oxofuran-2-acetate <=> 2-Oxo-2,3-dihydrofuran-5-acetate. 2-Carboxy-2,5-dihydro-5-oxofuran-2-acetate <=> 2-Oxo-2,3-dihydrofuran-5-acetate + CO2 (R03470, EC 4.1.1.44). Catalysed by 4-carboxymuconolactone decarboxylase: SXIM_28270.
* D-Allose 6-phosphate <=> D-Allulose 6-phosphate (R09030, EC 5.3.1.6). Catalysed by ribose 5-phosphate isomerase B: SXIM_15890, SXIM_40190.
* 3-Hydroxy-3-(4-methylpent-3-en-1-yl)glutaryl-CoA <=> 7-Methyl-3-oxo-6-octenoyl-CoA. 3-Hydroxy-3-(4-methylpent-3-en-1-yl)glutaryl-CoA <=> 7-Methyl-3-oxo-6-octenoyl-CoA + Acetate (R08090, EC 4.1.3.4). Catalysed by hydroxymethylglutaryl-CoA lyase: SXIM_37930.
* 7-Methyl-3-oxo-6-octenoyl-CoA <=> 5-Methylhex-4-enoyl-CoA + Acetyl-CoA. 7-Methyl-3-oxo-6-octenoyl-CoA + CoA <=> 5-Methylhex-4-enoyl-CoA + Acetyl-CoA (R08091, EC 2.3.1.16). Catalysed by acetyl-CoA acyltransferase: SXIM_46510.
* (2E)-5-Methylhexa-2,4-dienoyl-CoA <=> 3-Hydroxy-5-methylhex-4-enoyl-CoA. (2E)-5-Methylhexa-2,4-dienoyl-CoA + H2O <=> 3-Hydroxy-5-methylhex-4-enoyl-CoA (R08093, EC 4.2.1.17). Catalysed by enoyl-CoA hydratase: SXIM_42670.
* 5-Methyl-3-oxo-4-hexenoyl-CoA <=> 3-Methylcrotonyl-CoA. 5-Methyl-3-oxo-4-hexenoyl-CoA + CoA <=> 3-Methylcrotonyl-CoA + Acetyl-CoA (R08095, EC 2.3.1.16). Catalysed by acetyl-CoA acyltransferase: SXIM_46510.
* O-Phospho-L-serine <=> 3-Phosphonooxypyruvate. O-Phospho-L-serine + 2-Oxoglutarate <=> 3-Phosphonooxypyruvate + L-Glutamate (R04173, EC 2.6.1.52). Catalysed by phosphoserine aminotransferase: SXIM_32410.
* 2,3,4,5-Tetrahydrodipicolinate <=> (2S,4S)-4-Hydroxy-2,3,4,5-tetrahydrodipicolinate. 2,3,4,5-Tetrahydrodipicolinate + NAD+ + H2O <=> (2S,4S)-4-Hydroxy-2,3,4,5-tetrahydrodipicolinate + NADH + H+ (R04198, EC 1.17.1.8). Catalysed by 4-hydroxy-tetrahydrodipicolinate reductase: SXIM_44970.
* 2,3,4,5-Tetrahydrodipicolinate <=> (2S,4S)-4-Hydroxy-2,3,4,5-tetrahydrodipicolinate. 2,3,4,5-Tetrahydrodipicolinate + NADP+ + H2O <=> (2S,4S)-4-Hydroxy-2,3,4,5-tetrahydrodipicolinate + NADPH + H+ (R04199, EC 1.17.1.8). Catalysed by 4-hydroxy-tetrahydrodipicolinate reductase: SXIM_44970.
* Protoanemonin <=> cis-Acetylacrylate. Protoanemonin + H2O <=> cis-Acetylacrylate (R05510, EC 3.1.1.45). Catalysed by carboxymethylenebutenolidase: SXIM_28290.
* 2,3,4,5-Tetrahydrodipicolinate <=> N-Succinyl-2-L-amino-6-oxoheptanedioate. Succinyl-CoA + 2,3,4,5-Tetrahydrodipicolinate + H2O <=> CoA + N-Succinyl-2-L-amino-6-oxoheptanedioate (R04365, EC 2.3.1.117). Catalysed by 2,3,4,5-tetrahydropyridine-2,6-dicarboxylate N-succinyltransferase: SXIM_08670.
* N-Succinyl-LL-2,6-diaminoheptanedioate <=> N-Succinyl-2-L-amino-6-oxoheptanedioate. N-Succinyl-LL-2,6-diaminoheptanedioate + 2-Oxoglutarate <=> N-Succinyl-2-L-amino-6-oxoheptanedioate + L-Glutamate (R04475, EC 2.6.1.17). Catalysed by acetylornithine/N-succinyldiaminopimelate aminotransferase: SXIM_04220; N-succinyldiaminopimelate aminotransferase: SXIM_27290.
* (1E,3E)-4-Hydroxybuta-1,3-diene-1,2,4-tricarboxylate <=> (1E)-4-Oxobut-1-ene-1,2,4-tricarboxylate. (1E)-4-Oxobut-1-ene-1,2,4-tricarboxylate <=> (1E,3E)-4-Hydroxybuta-1,3-diene-1,2,4-tricarboxylate (R07839, EC 5.3.2.8). Catalysed by 4-oxalomesaconate tautomerase: SXIM_52150.
* cis-4-Carboxymethylenebut-2-en-4-olide <=> 2-Maleylacetate. cis-4-Carboxymethylenebut-2-en-4-olide + H2O <=> 2-Maleylacetate (R03893, EC 3.1.1.45). Catalysed by carboxymethylenebutenolidase: SXIM_28290.
* Chloroacetaldehyde <=> Chloroacetic acid. Chloroacetaldehyde + NAD+ + H2O <=> Chloroacetic acid + NADH + H+ (R05286, EC 1.2.1.3). Catalysed by aldehyde dehydrogenase (NAD+): SXIM_01930, SXIM_35010.
* Chloroacetic acid <=> Glycolate. Chloroacetic acid + H2O <=> Glycolate + Hydrochloric acid (R05287, EC 3.8.1.3). Catalysed by haloacetate dehalogenase: SXIM_16720.
* trans-3-Chloro-2-propene-1-ol <=> trans-3-Chloroallyl aldehyde. trans-3-Chloro-2-propene-1-ol + NAD+ <=> trans-3-Chloroallyl aldehyde + NADH + H+ (R05233, EC 1.1.1.1). Catalysed by alcohol dehydrogenase, propanol-preferring: SXIM_09190, SXIM_43340.
* trans-3-Chloroallyl aldehyde <=> trans-3-Chloroacrylic acid. trans-3-Chloroallyl aldehyde + H2O <=> trans-3-Chloroacrylic acid + 2 H+ (R05237, EC 1.2.1.3). Catalysed by aldehyde dehydrogenase (NAD+): SXIM_01930, SXIM_35010.
* cis-3-Chloro-2-propene-1-ol <=> cis-3-Chloroallyl aldehyde. cis-3-Chloro-2-propene-1-ol + NAD+ <=> cis-3-Chloroallyl aldehyde + NADH + H+ (R05234, EC 1.1.1.1). Catalysed by alcohol dehydrogenase, propanol-preferring: SXIM_09190, SXIM_43340.
* cis-3-Chloroallyl aldehyde <=> cis-3-Chloroacrylic acid. cis-3-Chloroallyl aldehyde + H2O <=> cis-3-Chloroacrylic acid + 2 H+ (R05238, EC 1.2.1.3). Catalysed by aldehyde dehydrogenase (NAD+): SXIM_01930, SXIM_35010.
* 2,4-Dichlorophenol <=> 3,5-Dichlorocatechol. 2,4-Dichlorophenol + Oxygen + NADPH + H+ <=> 3,5-Dichlorocatechol + NADP+ + H2O (R03997, EC 1.14.13.20). Catalysed by 2,4-dichlorophenol 6-monooxygenase: SXIM_06260, SXIM_35670.
* Benzoylacetyl-CoA <=> Benzoyl-CoA. Benzoylacetyl-CoA + CoA <=> Benzoyl-CoA + Acetyl-CoA (R05506, EC 2.3.1.16). Catalysed by acetyl-CoA acyltransferase: SXIM_46510.
* 3-(3-Hydroxyphenyl)propanoic acid <=> 3-(2,3-Dihydroxyphenyl)propanoate. 3-(3-Hydroxyphenyl)propanoic acid + Oxygen + NADH + H+ <=> 3-(2,3-Dihydroxyphenyl)propanoate + H2O + NAD+ (R06786, EC 1.14.13.127). Catalysed by 3-(3-hydroxy-phenyl)propionate hydroxylase: SXIM_45180.
* Phenylpropanoate <=> cis-3-(Carboxy-ethyl)-3,5-cyclo-hexadiene-1,2-diol. Phenylpropanoate + Oxygen + NADH + H+ <=> cis-3-(Carboxy-ethyl)-3,5-cyclo-hexadiene-1,2-diol + NAD+ (R06782, EC 1.14.12.19). Catalysed by 3-phenylpropionate/trans-cinnamate dioxygenase ferredoxin reductase component: SXIM_10460, SXIM_14100; 3-phenylpropionate/trans-cinnamate dioxygenase ferredoxin component: SXIM_08740.
* 4-Chlorophenol <=> 4-Chlorocatechol. 4-Chlorophenol + Oxygen + NADPH + H+ <=> 4-Chlorocatechol + NADP+ + H2O (R05441, EC 1.14.13.20). Catalysed by 2,4-dichlorophenol 6-monooxygenase: SXIM_06260, SXIM_35670.
* cis-2-Chloro-4-carboxymethylenebut-2-en-1,4-olide <=> 2-Chloromaleylacetate. cis-2-Chloro-4-carboxymethylenebut-2-en-1,4-olide + H2O <=> 2-Chloromaleylacetate (R05511, EC 3.1.1.45). Catalysed by carboxymethylenebutenolidase: SXIM_28290.
* trans-4-Carboxymethylenebut-2-en-4-olide <=> 2-Maleylacetate. trans-4-Carboxymethylenebut-2-en-4-olide + H2O <=> 2-Maleylacetate (R06838, EC 3.1.1.45). Catalysed by carboxymethylenebutenolidase: SXIM_28290.
* D-Mannonate <=> 2-Dehydro-3-deoxy-D-gluconate. D-Mannonate <=> 2-Dehydro-3-deoxy-D-gluconate + H2O (R05606, EC 4.2.1.8). Catalysed by mannonate dehydratase: SXIM_53350.
* Limonene-1,2-epoxide <=> Limonene-1,2-diol. Limonene-1,2-epoxide + H2O <=> Limonene-1,2-diol (R05784, EC 3.3.2.8). Catalysed by limonene-1,2-epoxide hydrolase: SXIM_06250, SXIM_54780.
* 2,5-Dichloro-carboxymethylenebut-2-en-4-olide <=> 2,5-Dichloro-4-oxohex-2-enedioate. 2,5-Dichloro-carboxymethylenebut-2-en-4-olide + H2O <=> 2,5-Dichloro-4-oxohex-2-enedioate (R06835, EC 3.1.1.45). Catalysed by carboxymethylenebutenolidase: SXIM_28290.
* 1-Hydroxymethylnaphthalene <=> 1-Naphthaldehyde. 1-Hydroxymethylnaphthalene + NAD+ <=> 1-Naphthaldehyde + NADH + H+ (R06917, EC 1.1.1.1). Catalysed by alcohol dehydrogenase, propanol-preferring: SXIM_09190, SXIM_43340.
* (2-Naphthyl)methanol <=> 2-Naphthaldehyde. (2-Naphthyl)methanol + NAD+ <=> 2-Naphthaldehyde + NADH + H+ (R06927, EC 1.1.1.1). Catalysed by alcohol dehydrogenase, propanol-preferring: SXIM_09190, SXIM_43340.
* Trinitrotoluene <=> 4-Hydroxylamino-2,6-dinitrotoluene. Trinitrotoluene + 2 NADPH + 2 H+ <=> 4-Hydroxylamino-2,6-dinitrotoluene + 2 NADP+ + H2O (R08014, EC 1.-.-.-). Catalysed by N-ethylmaleimide reductase: SXIM_33560, SXIM_34620.
* Trinitrotoluene <=> 4-Hydroxylamino-2,6-dinitrotoluene. Trinitrotoluene + 2 NADH + 2 H+ <=> 4-Hydroxylamino-2,6-dinitrotoluene + 2 NAD+ + H2O (R08017, EC 1.-.-.-). Catalysed by N-ethylmaleimide reductase: SXIM_33560, SXIM_34620.
* Trinitrotoluene <=> 2-Hydroxylamino-4,6-dinitrotoluene. Trinitrotoluene + 2 NADH + 2 H+ <=> 2-Hydroxylamino-4,6-dinitrotoluene + 2 NAD+ + H2O (R08042, EC 1.-.-.-). Catalysed by N-ethylmaleimide reductase: SXIM_33560, SXIM_34620.
* 5-Fluoromuconolactone <=> 2-Maleylacetate. 5-Fluoromuconolactone + H2O <=> 2-Maleylacetate + Hydrofluoric acid (R08120, EC 3.1.1.45). Catalysed by carboxymethylenebutenolidase: SXIM_28290.
* 4-Fluoromuconolactone <=> 2-Maleylacetate. 4-Fluoromuconolactone + H2O <=> 2-Maleylacetate + Hydrofluoric acid (R08121, EC 3.1.1.45). Catalysed by carboxymethylenebutenolidase: SXIM_28290.
* L-Fucose <=> L-Fucono-1,5-lactone. L-Fucose + NAD+ <=> L-Fucono-1,5-lactone + NADH + H+ (R08926, EC 1.1.1.122). Catalysed by D-threo-aldose 1-dehydrogenase: SXIM_50710.
* L-Fucono-1,5-lactone <=> L-Fuconate. L-Fucono-1,5-lactone + H2O <=> L-Fuconate (R10689, EC 3.1.1.120). Catalysed by L-fucono-1,5-lactonase: SXIM_50720.
* L-Fuconate <=> 2-Dehydro-3-deoxy-L-fuconate. L-Fuconate <=> 2-Dehydro-3-deoxy-L-fuconate + H2O (R03688, EC 4.2.1.68). Catalysed by L-fuconate dehydratase: SXIM_20320.
* 2,3,5-Trichlorodienelactone <=> 2,3,5-Trichloromaleylacetate. 2,3,5-Trichlorodienelactone + H2O <=> 2,3,5-Trichloromaleylacetate (R09136, EC 3.1.1.45). Catalysed by carboxymethylenebutenolidase: SXIM_28290.
* 3-Chloro-2-methyldienelactone <=> 3-Chloro-2-methylmaleylacetate. 3-Chloro-2-methyldienelactone + H2O <=> 3-Chloro-2-methylmaleylacetate (R09220, EC 3.1.1.45). Catalysed by carboxymethylenebutenolidase: SXIM_28290.
* 2-Chloro-5-methyl-cis-dienelactone <=> 2-Chloro-5-methylmaleylacetate. 2-Chloro-5-methyl-cis-dienelactone + H2O <=> 2-Chloro-5-methylmaleylacetate (R09222, EC 3.1.1.45). Catalysed by carboxymethylenebutenolidase: SXIM_28290.
* (4S)-Limonene-1,2-epoxide <=> (1R,2R,4S)-Limonene-1,2-diol. (4S)-Limonene-1,2-epoxide + H2O <=> (1R,2R,4S)-Limonene-1,2-diol (R09387, EC 3.3.2.8). Catalysed by limonene-1,2-epoxide hydrolase: SXIM_06250, SXIM_54780.
* 1D-chiro-Inositol <=> 1-Keto-D-chiro-inositol. 1D-chiro-Inositol + NAD+ <=> 1-Keto-D-chiro-inositol + NADH + H+ (R09951, EC 1.1.1.369). Catalysed by myo-inositol 2-dehydrogenase / D-chiro-inositol 1-dehydrogenase: SXIM_17310.
* Methanesulfonic acid <=> Sulfite. Methanesulfonic acid + Reduced FMN + Oxygen <=> FMN + Sulfite + H2O + Formaldehyde (R10206, EC 1.14.14.34, 1.14.14.5). Catalysed by FMN reductase: SXIM_46770, SXIM_52970; alkanesulfonate monooxygenase: SXIM_48710.
* 3,24-Dioxocholest-4-en-26-oyl-CoA <=> 3-Oxochol-4-en-24-oyl-CoA. 3,24-Dioxocholest-4-en-26-oyl-CoA + CoA <=> 3-Oxochol-4-en-24-oyl-CoA + Propanoyl-CoA (R13467, EC 2.3.1.16). Catalysed by acetyl-CoA acyltransferase: SXIM_46510.
* 3,22-Dioxochol-4-en-24-oyl-CoA <=> 3-Oxopregnene-20-carboxyl-CoA. 3,22-Dioxochol-4-en-24-oyl-CoA + CoA <=> 3-Oxopregnene-20-carboxyl-CoA + Acetyl-CoA (R13471, EC 2.3.1.16). Catalysed by acetyl-CoA acyltransferase: SXIM_46510.
* 3-[(3aS,4S,5R,7aS)-5-Hydroxy-7a-methyl-1-oxooctahydro-1H-inden-4-yl]-3-oxopropanoyl-CoA <=> (3aS,4S,5R,7aS)-5-Hydroxy-7a-methyl-1-oxooctahydro-1H-indene-4-carboxyl-CoA + Acetyl-CoA. 3-[(3aS,4S,5R,7aS)-5-Hydroxy-7a-methyl-1-oxooctahydro-1H-inden-4-yl]-3-oxopropanoyl-CoA + CoA <=> (3aS,4S,5R,7aS)-5-Hydroxy-7a-methyl-1-oxooctahydro-1H-indene-4-carboxyl-CoA + Acetyl-CoA (R13479, EC 2.3.1.16). Catalysed by acetyl-CoA acyltransferase: SXIM_46510.
* 9-Carboxy-6-methyl-3,7-dioxononanoyl-CoA <=> 7-Carboxy-4-methyl-5-oxoheptanoyl-CoA. 9-Carboxy-6-methyl-3,7-dioxononanoyl-CoA + CoA <=> 7-Carboxy-4-methyl-5-oxoheptanoyl-CoA + Acetyl-CoA (R13483, EC 2.3.1.16). Catalysed by acetyl-CoA acyltransferase: SXIM_46510.

Other genes on the map:
* SXIM_49780: methylisocitrate lyase [K03417; EC 4.1.3.30]

Modules complete in this genome:
* Ectoine biosynthesis, aspartate => ectoine (M00033)
* Pentose phosphate pathway (Pentose phosphate cycle) (M00004)
* Pentose phosphate pathway, oxidative phase, glucose-6P => ribulose-5P (M00006)
* Pentose phosphate pathway, non-oxidative phase, fructose-6P => ribose-5P (M00007)
* Assimilatory sulfate reduction, sulfate => H2S (M00176)
* Phosphate acetyltransferase-acetate kinase pathway, acetyl-CoA => acetate (M00579)
* CAM (Crassulacean acid metabolism), dark (M00168)
* Methylcitrate cycle (M00982)

Related pathways:
* Glycolysis / Gluconeogenesis; Citrate cycle (TCA cycle); Pentose phosphate pathway; Fructose and mannose metabolism; Ascorbate and aldarate metabolism; Purine metabolism; Glycine, serine and threonine metabolism; Lysine biosynthesis; Lysine degradation; Tyrosine metabolism; Phenylalanine metabolism; Chlorocyclohexane and chlorobenzene degradation; Benzoate degradation; Fluorobenzoate degradation; Phosphonate and phosphinate metabolism; Inositol phosphate metabolism; Pyruvate metabolism; Xylene degradation; Toluene degradation; Chloroalkane and chloroalkene degradation; Naphthalene degradation; Aminobenzoate degradation; Glyoxylate and dicarboxylate metabolism; Nitrotoluene degradation; Styrene degradation; Methane metabolism; Carbon fixation by Calvin cycle; Other carbon fixation pathways; Vitamin B6 metabolism; Nicotinate and nicotinamide metabolism; Limonene degradation; Pinene, camphor and geraniol degradation; Nitrogen metabolism; Sulfur metabolism; Caprolactam degradation
